One subsystem of 553190.4 (emmamglass/Bacterial_Pathogens_GENRE_Database), a genome-scale metabolic model of Gardnerella vaginalis 409-05: 3 reactions and 2 genes.
The model file names no subsystems; reactions are grouped by the subsystem or pathway that their identifiers have in BiGG, VMH, KEGG or MetaCyc, so a group may be only a fragment of its pathway.
Gene identifiers with a prefix, such as dat:HRM2_06250, appear to be sequence matches in KEGG and can belong to other species.

reaction | equation | compartment | EC | gene rule | PMID
S-adenosylmethioninamine:cadaverine 3-aminopropyltransferase | Cadaverine + S-Adenosylmethioninamine <=> Aminopropylcadaverine + H+ + 5-Methylthioadenosine | cytosol | 2.5.1.16 | dat:HRM2_06250 | -
Cytosol Aminopeptidase | R-S-Cysteinylglycine + H2O <=> R-S-Alanine + Glycine | cytosol | 3.4.11.1, 3.4.11.2, 3.4.11.23 | gva:HMPREF0424_1149 | -
L-cysteinylglycine dipeptidase | Cys-Gly + H2O <=> Glycine + L-Cysteine | cytosol | 3.4.11.1, 3.4.11.2, 3.4.11.23 | gva:HMPREF0424_1149 | -

Genes: dat:HRM2_06250, gva:HMPREF0424_1149

Subsystem: Glutathione metabolism